Biosynthesis of amino acids - Anastrepha obliqua (West Indian fruit fly)
KEGG pathway aoq01230
Organism: Anastrepha obliqua (West Indian fruit fly) (Eukaryotes > Animals > Insects > Diptera)
The steps and any description are KEGG's general ones. This genome's genes are matched to them by orthology.
Only part of this genome's gene assignments is listed here.
Class: Pathway map

Pentose phosphate pathway, non-oxidative phase, fructose-6P => ribose-5P (module M00007, complete in this genome)
1) D-Fructose 6-phosphate + D-Glyceraldehyde 3-phosphate <=> D-Erythrose 4-phosphate + D-Xylulose 5-phosphate (R01067, EC 2.2.1.1). Catalysed by transketolase: 129246040.
2) D-Erythrose 4-phosphate + D-Fructose 6-phosphate <=> Sedoheptulose 7-phosphate + D-Glyceraldehyde 3-phosphate. Sedoheptulose 7-phosphate + D-Glyceraldehyde 3-phosphate <=> D-Erythrose 4-phosphate + D-Fructose 6-phosphate (R08575, EC 2.2.1.2). Catalysed by transaldolase: Taldo (129245160).
3) Sedoheptulose 7-phosphate + D-Glyceraldehyde 3-phosphate <=> D-Ribose 5-phosphate + D-Xylulose 5-phosphate (R01641, EC 2.2.1.1). Catalysed by transketolase: 129246040.
4) D-Xylulose 5-phosphate <=> D-Ribulose 5-phosphate. D-Ribulose 5-phosphate <=> D-Xylulose 5-phosphate (R01529, EC 5.1.3.1). Catalysed by ribulose-phosphate 3-epimerase: Rpe (129244482).
5) D-Ribulose 5-phosphate <=> D-Ribose 5-phosphate. D-Ribose 5-phosphate <=> D-Ribulose 5-phosphate (R01056, EC 5.3.1.6). Catalysed by ribose 5-phosphate isomerase A: Rpi (129245573).

Glycolysis, core module involving three-carbon compounds (module M00002, complete in this genome)
1) Glycerone phosphate <=> D-Glyceraldehyde 3-phosphate. D-Glyceraldehyde 3-phosphate <=> Glycerone phosphate (R01015, EC 5.3.1.1). Catalysed by triosephosphate isomerase (TIM): Tpi (129243756).
2) D-Glyceraldehyde 3-phosphate <=> 3-Phospho-D-glyceroyl phosphate. Reaction R01061 or R01063.
3) 3-Phospho-D-glyceroyl phosphate <=> 3-Phospho-D-glycerate. ATP + 3-Phospho-D-glycerate <=> ADP + 3-Phospho-D-glyceroyl phosphate (R01512, EC 2.7.2.3). Catalysed by phosphoglycerate kinase: Pgk (129249447).
4) 3-Phospho-D-glycerate <=> 2-Phospho-D-glycerate. Reaction R01518.
5) 2-Phospho-D-glycerate <=> Phosphoenolpyruvate. 2-Phospho-D-glycerate <=> Phosphoenolpyruvate + H2O (R00658, EC 4.2.1.11). Catalysed by enolase 1/2/3: Eno (129248491).
6) Phosphoenolpyruvate => Pyruvate. ATP + Pyruvate <=> ADP + Phosphoenolpyruvate (R00200, EC 2.7.1.40). Catalysed by pyruvate kinase: 129236233, 129240344, 129241395, 129241797, 129246195.

Serine biosynthesis, glycerate-3P => serine (module M00020, complete in this genome)
1) 3-Phospho-D-glycerate <=> 3-Phosphonooxypyruvate. 3-Phospho-D-glycerate + NAD+ <=> 3-Phosphonooxypyruvate + NADH + H+ (R01513, EC 1.1.1.95). Catalysed by D-3-phosphoglycerate dehydrogenase / 2-oxoglutarate reductase: 129242378.
2) 3-Phosphonooxypyruvate <=> O-Phospho-L-serine. O-Phospho-L-serine + 2-Oxoglutarate <=> 3-Phosphonooxypyruvate + L-Glutamate (R04173, EC 2.6.1.52). Catalysed by phosphoserine aminotransferase: 129236234.
3) O-Phospho-L-serine => L-Serine. O-Phospho-L-serine + H2O <=> L-Serine + Orthophosphate (R00582, EC 3.1.3.3). Catalysed by phosphoserine phosphatase: aay (129235663).

Citrate cycle, first carbon oxidation, oxaloacetate => 2-oxoglutarate (module M00010, complete in this genome)
1) Oxaloacetate + Acetyl-CoA => Citrate. Citrate + CoA <=> Acetyl-CoA + H2O + Oxaloacetate (R00351, EC 2.3.3.1). Catalysed by citrate synthase: 129246037.
2) Citrate => Isocitrate. Citrate <=> cis-Aconitate + H2O (R01325, EC 4.2.1.3). Catalysed by aconitate hydratase: 129235992. Then: Isocitrate <=> cis-Aconitate + H2O (R01900, EC 4.2.1.3). Catalysed by aconitate hydratase: 129235992. Alternatively: Citrate <=> Isocitrate (R01324, EC 4.2.1.3). Catalysed by aconitate hydratase: 129235992.
3) Isocitrate => 2-Oxoglutarate. Isocitrate + NADP+ <=> Oxalosuccinate + NADPH + H+ (R01899, EC 1.1.1.42). Catalysed by isocitrate dehydrogenase: Idh (129241508). Then: Oxalosuccinate <=> 2-Oxoglutarate + CO2 (R00268, EC 1.1.1.42). Catalysed by isocitrate dehydrogenase: Idh. Alternatively: Isocitrate + NADP+ <=> 2-Oxoglutarate + CO2 + NADPH + H+ (R00267, EC 1.1.1.42). Catalysed by isocitrate dehydrogenase: Idh.

Cysteine biosynthesis, homocysteine + serine => cysteine (module M00338, complete in this genome)
1) L-Serine + L-Homocysteine => L-Cystathionine. L-Serine + L-Homocysteine <=> L-Cystathionine + H2O (R01290, EC 4.2.1.22). Catalysed by cystathionine beta-synthase: 129238563.
2) L-Cystathionine => L-Cysteine. L-Cystathionine + H2O <=> L-Cysteine + Ammonia + 2-Oxobutanoate (R01001, EC 4.4.1.1). Catalysed by cystathionine gamma-lyase: Cth (129237759).

Proline biosynthesis, glutamate => proline (module M00015, complete in this genome)
1) L-Glutamate => L-Glutamyl 5-phosphate. ATP + L-Glutamate <=> ADP + L-Glutamyl 5-phosphate (R00239, EC 2.7.2.11). Catalysed by delta-1-pyrroline-5-carboxylate synthetase: P5CS (129241204).
2) L-Glutamyl 5-phosphate => L-Glutamate 5-semialdehyde. L-Glutamate 5-semialdehyde + Orthophosphate + NADP+ <=> L-Glutamyl 5-phosphate + NADPH + H+ (R03313, EC 1.2.1.41). Catalysed by delta-1-pyrroline-5-carboxylate synthetase: P5CS.
3) L-Glutamate 5-semialdehyde => (S)-1-Pyrroline-5-carboxylate. L-Glutamate 5-semialdehyde <=> (S)-1-Pyrroline-5-carboxylate + H2O (R03314). Non-enzymatic.
4) (S)-1-Pyrroline-5-carboxylate => L-Proline. Reaction R01251.

Urea cycle (module M00029, partly present)
1) Ammonia => Carbamoyl phosphate. Reaction R00149.
2) Carbamoyl phosphate + L-Ornithine => L-Citrulline. Reaction R01398.
3) L-Citrulline + L-Aspartate => N-(L-Arginino)succinate. ATP + L-Citrulline + L-Aspartate <=> AMP + Diphosphate + N-(L-Arginino)succinate (R01954, EC 6.3.4.5). Catalysed by argininosuccinate synthase: Ass (129239339).
4) N-(L-Arginino)succinate => L-Arginine + Fumarate. N-(L-Arginino)succinate <=> Fumarate + L-Arginine (R01086, EC 4.3.2.1). Catalysed by argininosuccinate lyase: Argl (129249173).
5) L-Arginine => L-Ornithine + Urea. L-Arginine + H2O <=> L-Ornithine + Urea (R00551, EC 3.5.3.1). Catalysed by arginase: arg (129238186).

Further reactions
- 3-Methyl-2-oxobutanoic acid <=> L-Valine. L-Valine + 2-Oxoglutarate <=> 3-Methyl-2-oxobutanoic acid + L-Glutamate (R01214, EC 2.6.1.42). Catalysed by branched-chain amino acid aminotransferase: Bcat (129238045).
- (S)-3-Methyl-2-oxopentanoic acid <=> L-Isoleucine. L-Isoleucine + 2-Oxoglutarate <=> (S)-3-Methyl-2-oxopentanoic acid + L-Glutamate (R02199, EC 2.6.1.42). Catalysed by branched-chain amino acid aminotransferase: Bcat.
- L-Methionine => S-Adenosyl-L-methionine. Orthophosphate + Diphosphate + S-Adenosyl-L-methionine <=> ATP + L-Methionine + H2O (R00177, EC 2.5.1.6). Catalysed by S-adenosylmethionine synthetase: Sam-S (129249485).
- N-Acetylornithine => L-Ornithine. N-Acetylornithine + H2O <=> Acetate + L-Ornithine (R00669, EC 3.5.1.14). Catalysed by aminoacylase: 129238567.
- Phenylpyruvate => L-Phenylalanine. L-Phenylalanine + 2-Oxoglutarate <=> Phenylpyruvate + L-Glutamate (R00694, EC 2.6.1.1). Catalysed by aspartate aminotransferase, cytoplasmic: Got1 (129241266); aspartate aminotransferase, mitochondrial: 129246897, 129249448.
- 3-(4-Hydroxyphenyl)pyruvate => L-Tyrosine. L-Tyrosine + 2-Oxoglutarate <=> 3-(4-Hydroxyphenyl)pyruvate + L-Glutamate (R00734, EC 2.6.1.1). Catalysed by aspartate aminotransferase, cytoplasmic: Got1; aspartate aminotransferase, mitochondrial: 129246897, 129249448.
- D-Ribose 5-phosphate => 5-Phospho-alpha-D-ribose 1-diphosphate. ATP + D-Ribose 5-phosphate <=> AMP + 5-Phospho-alpha-D-ribose 1-diphosphate (R01049, EC 2.7.6.1). Catalysed by ribose-phosphate pyrophosphokinase: Prps (129240356).
- Pyruvate => Oxaloacetate. ATP + Pyruvate + HCO3- <=> ADP + Orthophosphate + Oxaloacetate (R00344, EC 6.4.1.1). Catalysed by pyruvate carboxylase: PCB (129246470).
- L-Aspartate <=> Oxaloacetate. L-Aspartate + 2-Oxoglutarate <=> Oxaloacetate + L-Glutamate (R00355, EC 2.6.1.1). Catalysed by aspartate aminotransferase, cytoplasmic: Got1; aspartate aminotransferase, mitochondrial: 129246897, 129249448.
- L-Aspartate => L-Asparagine. ATP + L-Aspartate + L-Glutamine + H2O <=> AMP + Diphosphate + L-Asparagine + L-Glutamate (R00578, EC 6.3.5.4). Catalysed by asparagine synthase (glutamine-hydrolysing): 129240620.
- L-Threonine <=> Glycine. L-Threonine <=> Glycine + Acetaldehyde (R00751, EC 4.1.2.48). Catalysed by threonine aldolase: 129253147.
- Glycine <=> L-Serine. 5,10-Methylenetetrahydrofolate + Glycine + H2O <=> Tetrahydrofolate + L-Serine (R00945, EC 2.1.2.1). Catalysed by glycine hydroxymethyltransferase: Shmt (129239164).
- 2-Oxoglutarate <=> L-Glutamate. L-Alanine + 2-Oxoglutarate <=> Pyruvate + L-Glutamate (R00258, EC 2.6.1.2). Catalysed by alanine transaminase: 129237461.
- L-Phenylalanine => L-Tyrosine. Tetrahydrobiopterin + L-Phenylalanine + Oxygen <=> Dihydrobiopterin + L-Tyrosine + H2O (R01795, EC 1.14.16.1). Catalysed by phenylalanine-4-hydroxylase: 129241320.
- L-Leucine <=> 4-Methyl-2-oxopentanoate. L-Leucine + 2-Oxoglutarate <=> 4-Methyl-2-oxopentanoate + L-Glutamate (R01090, EC 2.6.1.42). Catalysed by branched-chain amino acid aminotransferase: Bcat.

Other genes on the map
- 129242928: glutamate synthase (NADH) [K00264; EC 1.4.1.14]

Modules complete in this genome
- Serine biosynthesis, glycerate-3P => serine (M00020)
- Cysteine biosynthesis, homocysteine + serine => cysteine (M00338)
- Citrate cycle, first carbon oxidation, oxaloacetate => 2-oxoglutarate (M00010)
- Glycolysis, core module involving three-carbon compounds (M00002)
- PRPP biosynthesis, ribose-5P => PRPP (M00005)
- Pentose phosphate pathway, non-oxidative phase, fructose-6P => ribose-5P (M00007)
- Proline biosynthesis, glutamate => proline (M00015)
